Phenylalanine, tyrosine and tryptophan biosynthesis in Bacteroides pectinophilus CAG:437
Subsystem of 1263051.0 (lanl/friendlyNets), a genome-scale metabolic model of Bacteroides pectinophilus CAG:437. It holds 18 reactions and 16 genes.
The model file names no subsystems; reactions are grouped by the subsystem or pathway that their identifiers have in BiGG, VMH, KEGG or MetaCyc, so a group may be only a fragment of its pathway.

1. ATP:shikimate 3-phosphotransferase, EC 2.7.1.71
   Shikimate + ATP => 3-phosphoshikimate + ADP + H+  (cytosol)
   Genes: CDD56601.1 or CDD57580.1

2. Phosphoenolpyruvate:3-phosphoshikimate 5-O-(1-carboxyvinyl)-transferase, EC 2.5.1.19
   Phosphoenolpyruvate + 3-phosphoshikimate <=> Phosphate + 5-O--1-Carboxyvinyl-3-phosphoshikimate  (cytosol)
   Genes: CDD56221.1

3. 5-O-(1-Carboxyvinyl)-3-phosphoshikimate phosphate-lyase (chorismate-forming), EC 4.2.3.5
   5-O--1-Carboxyvinyl-3-phosphoshikimate => Phosphate + Chorismate  (cytosol)
   Genes: CDD55597.1

4. Chorismate pyruvate-lyase (amino-accepting), EC 4.1.3.27
   Chorismate + L-Glutamine => Anthranilate + Pyruvate + L-Glutamate + H+  (cytosol)
   Genes: CDD58457.1 and CDD58455.1

5. N-(5-Phospho-D-ribosyl)anthranilate:pyrophosphate phosphoribosyl-transferase, EC 2.4.2.18
   Anthranilate + PRPP => N-5-phosphoribosyl-anthranilate + PPi + H+  (cytosol)
   Genes: CDD58455.1

6. N-(5-Phospho-beta-D-ribosyl)anthranilate ketol-isomerase, EC 5.3.1.24
   N-5-phosphoribosyl-anthranilate => 1-(2-carboxyphenylamino)-1-deoxyribulose 5-phosphate  (cytosol)

7. 1-(2-Carboxyphenylamino)-1-deoxy-D-ribulose-5-phosphate carboxy-lyase(cyclizing), EC 4.1.1.48
   1-(2-carboxyphenylamino)-1-deoxyribulose 5-phosphate + H+ => H2O + CO2 + Indoleglycerol phosphate  (cytosol)
   Genes: CDD58453.1

8. (1S,2R)-1-C-(indol-3-yl)glycerol 3-phosphate D-glyceraldehyde-3-phosphate-lyase, EC 4.1.2.8, 4.2.1.20
   Indoleglycerol phosphate <=> Glyceraldehyde3-phosphate + indol  (cytosol)
   Genes: CDD58451.1 and CDD58449.1

9. L-serine hydro-lyase (adding indole; L-tryptophan-forming), EC 4.2.1.122, 4.2.1.20
   L-Serine + indol => L-Tryptophan + H2O  (cytosol)
   Genes: CDD58451.1 and CDD58449.1

10. Chorismate pyruvatemutase, EC 5.4.99.5
   Chorismate => Prephenate  (cytosol)
   Genes: CDD56368.1 or CDD56368.1

11. Prephenate:NAD+ oxidoreductase(decarboxylating), EC 1.3.1.12
   Prephenate + NAD => p-hydroxyphenylpyruvate + NADH + CO2  (cytosol)
   Genes: CDD55382.1 or CDD56221.1

12. Prephenate:NADP+ oxidoreductase(decarboxylating), EC 1.3.1.13
   NADP + Prephenate => NADPH + CO2 + p-hydroxyphenylpyruvate  (cytosol)
   Genes: CDD55382.1

13. prephenate hydro-lyase (decarboxylating; phenylpyruvate-forming), EC 4.2.1.51, 4.2.1.91
   H+ + Prephenate => Phenylpyruvate + H2O + CO2  (cytosol)
   Genes: CDD56368.1 or CDD56368.1

14. chorismate pyruvate-lyase (amino-accepting; anthranilate-forming), EC 4.1.3.27
   NH3 + Chorismate => H2O + Pyruvate + H+ + Anthranilate  (cytosol)
   Genes: CDD58457.1 and CDD58455.1

15. Shikimate:NADP+ 3-oxidoreductase, EC 1.1.1.25, 1.1.1.282
   NADP + Shikimate <=> 3-Dehydroshikimate + NADPH + H+  (cytosol)
   Genes: CDD56600.1

16. Phosphoenolpyruvate:D-erythrose-4-phosphate C-(1-carboxyvinyl)transferase (phosphate hydrolysing, 2-carboxy-2-oxoethyl-forming), EC 2.5.1.54, 4.1.2.15
   H2O + Phosphoenolpyruvate + D-Erythrose4-phosphate => Phosphate + DAHP  (cytosol)
   Genes: CDD55559.1 or CDD56569.1

17. 2-Dehydro-3-deoxy-D-arabino-heptonate 7-phosphate phosphate-lyase (cyclyzing), EC 4.2.3.4
   DAHP => 5-Dehydroquinate + Phosphate  (cytosol)
   Genes: CDD55738.1

18. 3-Dehydroquinate hydro-lyase, EC 4.2.1.10
   5-Dehydroquinate => H2O + 3-Dehydroshikimate  (cytosol)
   Genes: CDD56602.1

Genes: CDD58451.1, CDD58449.1, CDD56601.1, CDD57580.1, CDD55382.1, CDD56221.1, CDD55738.1, CDD58457.1, CDD58455.1, CDD56368.1, CDD56600.1, CDD55597.1, CDD56602.1, CDD55559.1, CDD56569.1, CDD58453.1